33035.0 (lanl/friendlyNets): glycine biosynthesis II
Organism: Blautia producta
3 reactions.
The model file names no subsystems; reactions are grouped by the subsystem or pathway that their identifiers have in BiGG, VMH, KEGG or MetaCyc, so a group may be only a fragment of its pathway.

1. RXN-8629 (rxn25042_c0), EC 1.8.1.4
   DIHYDROLIPOYL-GCVH + NAD -> PROTEIN-LIPOYLLYSINE + NADH + H+  (cytosol)

2. glycine:H-protein-lipoyllysine oxidoreductase (decarboxylating, acceptor-amino-methylating) (rxn19764_c0), EC 1.4.4.2
   Glycine + H+ + PROTEIN-LIPOYLLYSINE -> CO2 + AMINOMETHYLDIHYDROLIPOYL-GCVH  (cytosol)

3. [protein]-8-S-aminomethyldihydrolipoyllysine:tetrahydrofolate aminomethyltransferase (ammonia-forming) (rxn19766_c0), EC 2.1.2.10
   AMINOMETHYLDIHYDROLIPOYL-GCVH + Tetrahydrofolate -> NH3 + 5-10-Methylenetetrahydrofolate + DIHYDROLIPOYL-GCVH  (cytosol)